A KEGG organism pathway
Organism: Mycoplasma suis Illinois (Prokaryotes > Bacteria > Mycoplasmatota > Mycoplasma)
Derived from the reference map by orthology, which does not show that the pathway is active here.
Only part of this genome's gene assignments is listed here.

## Reaction sequence 1
Step 1: Glycerone phosphate <=> D-Glyceraldehyde 3-phosphate. D-Glyceraldehyde 3-phosphate <=> Glycerone phosphate (R01015, EC 5.3.1.1). Catalysed by triosephosphate isomerase (TIM): tim (MSU_0071).
Step 2: D-Glyceraldehyde 3-phosphate <=> 3-Phospho-D-glyceroyl phosphate. D-Glyceraldehyde 3-phosphate + Orthophosphate + NAD+ <=> 3-Phospho-D-glyceroyl phosphate + NADH + H+ (R01061, EC 1.2.1.12). Catalysed by glyceraldehyde 3-phosphate dehydrogenase (phosphorylating): gap (MSU_0835).
Step 3: 3-Phospho-D-glyceroyl phosphate <=> 3-Phospho-D-glycerate. ATP + 3-Phospho-D-glycerate <=> ADP + 3-Phospho-D-glyceroyl phosphate (R01512, EC 2.7.2.3). Catalysed by phosphoglycerate kinase: pgk (MSU_0834).
Step 4: 3-Phospho-D-glycerate <=> 2-Phospho-D-glycerate. 2-Phospho-D-glycerate <=> 3-Phospho-D-glycerate (R01518, EC 5.4.2.12). Catalysed by 2,3-bisphosphoglycerate-independent phosphoglycerate mutase: gpmI (MSU_0072).
Step 5: 2-Phospho-D-glycerate <=> Phosphoenolpyruvate. 2-Phospho-D-glycerate <=> Phosphoenolpyruvate + H2O (R00658, EC 4.2.1.11). Catalysed by enolase 1/2/3: eno (MSU_0703).
Step 6: Phosphoenolpyruvate => Pyruvate. ATP + Pyruvate <=> ADP + Phosphoenolpyruvate (R00200, EC 2.7.1.40). Catalysed by pyruvate kinase: pyk (MSU_0701).

## Reaction sequence 2 (genes listed for only part of it)
Step 1: alpha-D-Glucose => alpha-D-Glucose 6-phosphate. Reaction R01786 or R02189 or R09085.
Step 2: alpha-D-Glucose 6-phosphate <=> D-Fructose 6-phosphate (R13199, EC 5.3.1.9). Catalysed by glucose-6-phosphate isomerase: pgiB (MSU_0013).
Step 3: D-Fructose 6-phosphate => D-Fructose 1,6-bisphosphate. ATP + D-Fructose 6-phosphate <=> ADP + D-Fructose 1,6-bisphosphate (R00756, EC 2.7.1.11). Catalysed by 6-phosphofructokinase 1: pfk (MSU_0702).
Step 4: D-Fructose 1,6-bisphosphate <=> Glycerone phosphate + D-Glyceraldehyde 3-phosphate (R01068, EC 4.1.2.13). Catalysed by fructose-bisphosphate aldolase, class II: fba (MSU_0475).
Step 5: Glycerone phosphate <=> D-Glyceraldehyde 3-phosphate. Reaction R01015 (tim), as in step 1 of reaction sequence 1.
Step 6: D-Glyceraldehyde 3-phosphate <=> 3-Phospho-D-glyceroyl phosphate. Reaction R01061 (gap), as in step 2 of reaction sequence 1.
Step 7: 3-Phospho-D-glyceroyl phosphate <=> 3-Phospho-D-glycerate. Reaction R01512 (pgk), as in step 3 of reaction sequence 1.
Step 8: 3-Phospho-D-glycerate <=> 2-Phospho-D-glycerate. Reaction R01518 (gpmI), as in step 4 of reaction sequence 1.
Step 9: 2-Phospho-D-glycerate <=> Phosphoenolpyruvate. Reaction R00658 (eno), as in step 5 of reaction sequence 1.
Step 10: Phosphoenolpyruvate => Pyruvate. Reaction R00200 (pyk), as in step 6 of reaction sequence 1.

## Further reactions
* D-Erythrose 4-phosphate + Glycerone phosphate => Sedoheptulose 1,7-bisphosphate. Sedoheptulose 1,7-bisphosphate <=> Glycerone phosphate + D-Erythrose 4-phosphate (R01829, EC 4.1.2.13). Catalysed by fructose-bisphosphate aldolase, class II: fba.
* D-Ribose 5-phosphate <=> 5-Phospho-alpha-D-ribose 1-diphosphate. ATP + D-Ribose 5-phosphate <=> AMP + 5-Phospho-alpha-D-ribose 1-diphosphate (R01049, EC 2.7.6.1). Catalysed by ribose-phosphate pyrophosphokinase: prs (MSU_0015).
* D-Glyceraldehyde 3-phosphate => 3-Phospho-D-glycerate. D-Glyceraldehyde 3-phosphate + NADP+ + H2O <=> 3-Phospho-D-glycerate + NADPH + H+ (R01058, EC 1.2.1.9). Catalysed by glyceraldehyde-3-phosphate dehydrogenase (NADP+): gapN (MSU_0029).
* alpha-D-Glucose 6-phosphate <=> beta-D-Fructose 6-phosphate (R02740, EC 5.3.1.9). Catalysed by glucose-6-phosphate isomerase: pgiB.

The pathway described above: Carbon metabolism - Mycoplasma suis Illinois
KEGG pathway mss01200
Class: Pathway map

## Modules complete in this genome
* Glycolysis, core module involving three-carbon compounds (M00002)
* PRPP biosynthesis, ribose-5P => PRPP (M00005)
